Bartonella bacilliformis KC583 SEED model (ModelSEED/ProjectNotebooks): Reactions with no subsystem (part 1 of 3)
Organism: Bartonella bacilliformis KC583
463 reactions and 258 genes.

1. EX_cpd00254_b
   Mg ⇌  (extracellular)

2. EX_cpd00104_b
   BIOT ⇌  (extracellular)

3. EX_cpd11582_b
   ala-L-Thr-L ⇌  (extracellular)

4. EX_cpd01914_b
   L-Methionine S-oxide ⇌  (extracellular)

5. EX_cpd00054_b
   L-Serine ⇌  (extracellular)

6. EX_cpd00073_b
   Urea ⇌  (extracellular)

7. EX_cpd00137_b
   Citrate ⇌  (extracellular)

8. EX_cpd00305_b
   Thiamin ⇌  (extracellular)

9. EX_cpd00971_b
   Na+ ⇌  (extracellular)

10. EX_cpd00067_b
   H+ ⇌  (extracellular)

11. EX_cpd11590_b
   met-L-ala-L ⇌  (extracellular)

12. EX_cpd00034_b
   Zn2+ ⇌  (extracellular)

13. EX_cpd15604_b
   Gly-Leu ⇌  (extracellular)

14. EX_cpd00149_b
   Co2+ ⇌  (extracellular)

15. EX_cpd11580_b
   Gly-Gln ⇌  (extracellular)

16. EX_cpd00069_b
   L-Tyrosine ⇌  (extracellular)

17. EX_cpd00066_b
   L-Phenylalanine ⇌  (extracellular)

18. EX_cpd00063_b
   Ca2+ ⇌  (extracellular)

19. EX_cpd11583_b
   Ala-Leu ⇌  (extracellular)

20. EX_cpd00355_b
   Nicotinamide ribonucleotide ⇌  (extracellular)

21. EX_cpd00001_b
   H2O ⇌  (extracellular)

22. EX_cpd00007_b
   O2 ⇌  (extracellular)

23. EX_cpd11586_b
   ala-L-glu-L ⇌  (extracellular)

24. EX_cpd00033_b
   Glycine ⇌  (extracellular)

25. EX_cpd00058_b
   Cu2+ ⇌  (extracellular)

26. EX_cpd11589_b
   gly-asp-L ⇌  (extracellular)

27. EX_cpd15603_b
   Gly-Cys ⇌  (extracellular)

28. EX_cpd11588_b
   gly-pro-L ⇌  (extracellular)

29. EX_cpd00011_b
   CO2 ⇌  (extracellular)

30. EX_cpd00060_b
   L-Methionine ⇌  (extracellular)

31. EX_cpd00550_b
   D-Serine ⇌  (extracellular)

32. EX_cpd00048_b
   Sulfate ⇌  (extracellular)

33. EX_cpd00117_b
   D-Alanine ⇌  (extracellular)

34. EX_cpd11585_b
   L-alanylglycine ⇌  (extracellular)

35. EX_cpd00205_b
   K+ ⇌  (extracellular)

36. EX_cpd11576_b
   L-methionine R-oxide ⇌  (extracellular)

37. EX_cpd00023_b
   L-Glutamate ⇌  (extracellular)

38. EX_cpd11416_b
   Biomass ⇌  (extracellular)

39. EX_cpd15605_b
   Gly-Phe ⇌  (extracellular)

40. EX_cpd11584_b
   Ala-His ⇌  (extracellular)

41. EX_cpd00080_b
   Glycerol-3-phosphate ⇌  (extracellular)

42. EX_cpd00264_b
   Spermidine ⇌  (extracellular)

43. EX_cpd00041_b
   L-Aspartate ⇌  (extracellular)

44. EX_cpd00099_b
   Cl- ⇌  (extracellular)

45. EX_cpd11593_b
   ala-L-asp-L ⇌  (extracellular)

46. EX_cpd00009_b
   Phosphate ⇌  (extracellular)

47. EX_cpd15606_b
   Gly-Tyr ⇌  (extracellular)

48. EX_cpd11592_b
   gly-glu-L ⇌  (extracellular)

49. EX_cpd00024_b
   2-Oxoglutarate ⇌  (extracellular)

50. EX_cpd00065_b
   L-Tryptophan ⇌  (extracellular)

51. EX_cpd11581_b
   gly-asn-L ⇌  (extracellular)

52. EX_cpd10516_b
   fe3 ⇌  (extracellular)

53. EX_cpd00637_b
   D-Methionine ⇌  (extracellular)

54. EX_cpd00393_b
   Folate ⇌  (extracellular)

55. EX_cpd10515_b
   Fe2+ ⇌  (extracellular)

56. EX_cpd00030_b
   Mn2+ ⇌  (extracellular)

57. EX_cpd01017_b
   Cys-Gly ⇌  (extracellular)

58. EX_cpd11587_b
   Ala-Gln ⇌  (extracellular)

59. EX_cpd11591_b
   Gly-Met ⇌  (extracellular)

60. L-methionine S-oxide transport via ABC system (rxn05613)
   H2O [cytosol] + ATP [cytosol] + L-Methionine S-oxide [extracellular] → ADP [cytosol] + Phosphate [cytosol] + H+ [cytosol] + L-Methionine S-oxide [cytosol]
   Genes: peg.685 and peg.686 and peg.687

61. succinate dehyrdogenase (rxn10126)
   FADH2 + Ubiquinone-8 → FAD + Ubiquinol-8  (cytosol)
   Genes: (peg.1059 and peg.1060 and peg.1061) or (peg.1059 and peg.1060 and peg.1061 and peg.1062)

62. PIt8 (rxn05313), EC 2.A.58.-.-
   Phosphate [extracellular] + 3 Na+ [extracellular] ⇌ Phosphate [cytosol] + 3 Na+ [cytosol]
   Genes: peg.570

63. Heme O synthase (rxn08707), EC 2.5.1.-
   H2O + Heme + Farnesyldiphosphate ⇌ PPi + hemeO  (cytosol)
   Genes: peg.453

64. Propanoate:CoA ligase (ADP-forming) (rxn00669), EC 6.2.1.13
   ATP + CoA + Propionate ⇌ ADP + Phosphate + Propionyl-CoA  (cytosol)
   Genes: peg.1072

65. Dipeptide transport via ABC system (met-ala) (rxn05536), EC 3.A.1.5.-
   H2O [cytosol] + ATP [cytosol] + met-L-ala-L [extracellular] → ADP [cytosol] + Phosphate [cytosol] + H+ [cytosol] + met-L-ala-L [cytosol]
   Genes: peg.18 or (peg.19 and peg.20 and peg.21) or peg.22 or (peg.620 and peg.621 and peg.622 and peg.623 and peg.624) or peg.626

66. aminopeptidase (rxn12636)
   H2O + H+ + met-L-ala-L ⇌ L-Alanine + L-Methionine  (cytosol)
   Genes: peg.137 or peg.51 or peg.839

67. aminopeptidase (rxn12644), EC 3.4.11.2
   H2O + ala-L-Thr-L ⇌ L-Alanine + L-Threonine  (cytosol)
   Genes: peg.137 or peg.51 or peg.839

68. aminopeptidase (rxn12643), EC 3.4.11.2
   H2O + Ala-Leu ⇌ L-Alanine + L-Leucine  (cytosol)
   Genes: peg.137 or peg.51 or peg.839

69. Protein synthesis (B. subtilis) (rxn05296)
   0.4928 L-Glutamate + 0.7723 Glycine + 0.5051 L-Alanine + 0.6114 L-Lysine + 0.2801 L-Aspartate + 0.3653 L-Arginine + 0.4928 L-Glutamine + 0.4091 L-Serine + 0.2145 L-Methionine + 0.1028 L-Tryptophan + 0.3329 L-Phenylalanine + 0.2097 L-Tyrosine + 0.1073 L-Cysteine + 0.6555 L-Leucine + 0.1546 L-Histidine + 0.3041 L-Proline + 0.2801 L-Asparagine + 0.5807 L-Valine + 0.3526 L-Threonine + 0.5107 L-Isoleucine ⇌ Protein  (cytosol)
   Genes: (peg.102 and peg.1041 and peg.1048 and peg.1058 and peg.1074 and peg.1089 and peg.1121 and peg.1125 and peg.1176 and peg.1222 and peg.175 and peg.185 and peg.186 and peg.187 and peg.210 and peg.240 and peg.250 and peg.251 and peg.252 and peg.266 and peg.284 and peg.321 and peg.357 and peg.361 and peg.362 and peg.426 and peg.427 and peg.44 and peg.499 and peg.505 and peg.506 and peg.513 and peg.514 and peg.67 and peg.720 and peg.721 and peg.722 and peg.723 and peg.724 and peg.725 and peg.726 and peg.727 and peg.728 and peg.736 and peg.737 and peg.738 and peg.739 and peg.740 and peg.743 and peg.744 and peg.746 and peg.750 and peg.806 and peg.819 and peg.831 and peg.836 and peg.845 and peg.846 and peg.856 and peg.876 and peg.924 and peg.932 and peg.94 and peg.95 and peg.96 and peg.965 and peg.97) or (peg.102 and peg.1041 and peg.1048 and peg.1058 and peg.1074 and peg.1089 and peg.1121 and peg.1125 and peg.1176 and peg.1223 and peg.175 and peg.185 and peg.186 and peg.187 and peg.210 and peg.240 and peg.250 and peg.251 and peg.252 and peg.266 and peg.284 and peg.321 and peg.357 and peg.361 and peg.362 and peg.426 and peg.427 and peg.44 and peg.499 and peg.505 and peg.506 and peg.513 and peg.514 and peg.67 and peg.720 and peg.721 and peg.722 and peg.723 and peg.724 and peg.725 and peg.726 and peg.727 and peg.728 and peg.736 and peg.737 and peg.738 and peg.739 and peg.740 and peg.743 and peg.744 and peg.746 and peg.750 and peg.806 and peg.819 and peg.831 and peg.836 and peg.845 and peg.846 and peg.856 and peg.876 and peg.924 and peg.932 and peg.94 and peg.95 and peg.96 and peg.965 and peg.97) or (peg.102 and peg.1041 and peg.1048 and peg.1058 and peg.1074 and peg.1089 and peg.1121 and peg.1125 and peg.1176 and peg.175 and peg.185 and peg.186 and peg.187 and peg.210 and peg.240 and peg.250 and peg.251 and peg.252 and peg.266 and peg.284 and peg.321 and peg.357 and peg.361 and peg.362 and peg.426 and peg.427 and peg.44 and peg.499 and peg.505 and peg.506 and peg.513 and peg.514 and peg.67 and peg.720 and peg.721 and peg.722 and peg.723 and peg.724 and peg.725 and peg.726 and peg.727 and peg.728 and peg.729 and peg.730 and peg.731 and peg.732 and peg.733 and peg.734 and peg.735 and peg.736 and peg.737 and peg.738 and peg.739 and peg.740 and peg.743 and peg.744 and peg.746 and peg.750 and peg.806 and peg.819 and peg.831 and peg.836 and peg.845 and peg.846 and peg.856 and peg.876 and peg.924 and peg.932 and peg.94 and peg.95 and peg.96 and peg.965 and peg.97) or (peg.102 and peg.1041 and peg.1048 and peg.1058 and peg.1074 and peg.1089 and peg.1121 and peg.1125 and peg.1222 and peg.175 and peg.185 and peg.186 and peg.187 and peg.210 and peg.240 and peg.250 and peg.251 and peg.252 and peg.266 and peg.284 and peg.321 and peg.357 and peg.361 and peg.362 and peg.426 and peg.427 and peg.44 and peg.499 and peg.505 and peg.506 and peg.513 and peg.514 and peg.67 and peg.720 and peg.721 and peg.722 and peg.723 and peg.724 and peg.725 and peg.726 and peg.727 and peg.728 and peg.736 and peg.737 and peg.738 and peg.739 and peg.740 and peg.743 and peg.744 and peg.746 and peg.750 and peg.770 and peg.806 and peg.819 and peg.831 and peg.836 and peg.845 and peg.846 and peg.856 and peg.876 and peg.924 and peg.932 and peg.94 and peg.95 and peg.96 and peg.965 and peg.97) or (peg.102 and peg.1041 and peg.1048 and peg.1058 and peg.1074 and peg.1089 and peg.1121 and peg.1125 and peg.1223 and peg.175 and peg.185 and peg.186 and peg.187 and peg.210 and peg.240 and peg.250 and peg.251 and peg.252 and peg.266 and peg.284 and peg.321 and peg.357 and peg.361 and peg.362 and peg.426 and peg.427 and peg.44 and peg.499 and peg.505 and peg.506 and peg.513 and peg.514 and peg.67 and peg.720 and peg.721 and peg.722 and peg.723 and peg.724 and peg.725 and peg.726 and peg.727 and peg.728 and peg.736 and peg.737 and peg.738 and peg.739 and peg.740 and peg.743 and peg.744 and peg.746 and peg.750 and peg.770 and peg.806 and peg.819 and peg.831 and peg.836 and peg.845 and peg.846 and peg.856 and peg.876 and peg.924 and peg.932 and peg.94 and peg.95 and peg.96 and peg.965 and peg.97) or (peg.102 and peg.1041 and peg.1048 and peg.1058 and peg.1074 and peg.1089 and peg.1121 and peg.1125 and peg.175 and peg.185 and peg.186 and peg.187 and peg.210 and peg.240 and peg.250 and peg.251 and peg.252 and peg.266 and peg.284 and peg.321 and peg.357 and peg.361 and peg.362 and peg.426 and peg.427 and peg.44 and peg.499 and peg.505 and peg.506 and peg.513 and peg.514 and peg.67 and peg.720 and peg.721 and peg.722 and peg.723 and peg.724 and peg.725 and peg.726 and peg.727 and peg.728 and peg.729 and peg.730 and peg.731 and peg.732 and peg.733 and peg.734 and peg.735 and peg.736 and peg.737 and peg.738 and peg.739 and peg.740 and peg.743 and peg.744 and peg.746 and peg.750 and peg.770 and peg.806 and peg.819 and peg.831 and peg.836 and peg.845 and peg.846 and peg.856 and peg.876 and peg.924 and peg.932 and peg.94 and peg.95 and peg.96 and peg.965 and peg.97)

70. Biomass (bio00105)
   40 H2O + 40 ATP + 3.5966e-06 NAD + 3.21316e-06 NADP + 3.11643e-06 CoA + 1.35281e-05 PPi + 3.04081e-06 FAD + 9.67867e-06 Pyridoxal phosphate + 5.9673e-06 S-Adenosyl-L-methionine + 6.88137e-06 AMP + 4.329e-05 Mn2+ + 5.39898e-06 GDP + 3.663e-05 Zn2+ + 4.57875e-06 GTP + 7.39426e-06 CMP + 2.48016e-05 Sulfate + 4.96032e-06 CTP + 5.62873e-06 TPP + 3.77929e-05 Cu2+ + 5.95238e-05 Ca2+ + 5.37461e-06 Tetrahydrofolate + 5.93754e-06 CDP + 6.80272e-05 Cl- + 6.57722e-06 GMP + 4.03551e-05 Co2+ + 1.50789e-06 Calomide + 5.0551e-06 10-Formyltetrahydrofolate + 6.10501e-05 K+ + 6.33232e-06 Riboflavin + 9.92063e-05 Mg + 1.60875e-05 Spermidine + 5.20996e-06 5-Methyltetrahydrofolate + 6.76407e-05 Bactoprenyl diphosphate + 4.2517e-05 Fe2+ + 4.2517e-05 fe3 + 0.025 DNA + 0.05 mRNA + 0.5 Protein + 6.66933e-06 ACP + 3.39167e-06 2-Demethylmenaquinone 8 + 1.49844e-05 core oligosaccharide lipid A + 3.32535e-06 Menaquinone 8 + 3.34672e-05 phosphatidylethanolamine dioctadecanoyl + 3.27955e-06 Ubiquinone-8 + 3.15338e-05 Peptidoglycan polymer (n subunits) + 3.47705e-05 Diisoheptadecanoylphosphatidylethanolamine + 3.47705e-05 Dianteisoheptadecanoylphosphatidylethanolamine → 40 ADP + 40 Phosphate + 40 H+ + 1.50789e-06 Dimethylbenzimidazole + 1.50789e-06 Cobinamide + Biomass + 6.66933e-06 apo-ACP + 3.15338e-05 Peptidoglycan polymer (n-1 subunits)  (cytosol)
   Genes: BOF

71. ATP:cobinamide Cobeta-adenosyltransferase (rxn05029), EC 2.5.1.17
   ATP + Cobinamide ⇌ Triphosphate + Adenosyl cobinamide  (cytosol)
   Genes: GAP FILLING

72. adenylate kinase (Inorganic triphosphate) (rxn10052), EC 2.7.4.3
   AMP + H+ + Triphosphate ⇌ ADP + PPi  (cytosol)
   Genes: peg.742

73. rxn04413, EC 2.7.1.156
   GTP + Adenosyl cobinamide ⇌ GDP + H+ + Adenosyl cobinamide phosphate  (cytosol)
   Genes: GAP FILLING

74. Adenosyl cobinamide phosphate guanyltransferase (rxn03537), EC 2.7.7.62
   GTP + H+ + Adenosyl cobinamide phosphate ⇌ PPi + Adenosylcobinamide-GDP  (cytosol)
   Genes: INITIAL GAP FILLING

75. Adenosylcobalamin 5'-phosphate synthase (rxn03538), EC 2.7.8.26
   alpha-Ribazole + Adenosylcobinamide-GDP ⇌ GMP + Calomide  (cytosol)
   Genes: INITIAL GAP FILLING

76. guanylate kinase (GMP:dATP) (rxn09562), EC 2.7.4.8
   dATP + GMP ⇌ GDP + dADP  (cytosol)
   Genes: peg.194

77. ATP:nucleoside-diphosphate phosphatransferase (rxn00839), EC 2.7.4.6
   ATP + dADP ⇌ ADP + dATP  (cytosol)
   Genes: peg.205

78. DNA synthesis (rxn05294)
   0.884 dATP + 0.6692 dGTP + 0.6684 dCTP + 0.8807 TTP ⇌ 3.1023 PPi + DNA  (cytosol)
   Genes: (peg.1023 and peg.1077 and peg.1147 and peg.25 and peg.511 and peg.536 and peg.541 and peg.568 and peg.65 and peg.66 and peg.758 and peg.759 and peg.853 and peg.875 and peg.880) or (peg.1023 and peg.1077 and peg.1147 and peg.25 and peg.511 and peg.536 and peg.541 and peg.568 and peg.65 and peg.758 and peg.759 and peg.786 and peg.853 and peg.875 and peg.880)

79. [Acyl-carrier-protein] 4'-pantetheine-phosphohydrolase (rxn06022), EC 3.1.4.14
   H2O + ACP ⇌ Phosphopantetheine + apo-ACP  (cytosol)
   Genes: GAP FILLING

80. Peptidoglycan subunit synthesis (rxn10199)
   Undecaprenyl-diphospho-N-acetylmuramoyl--N-acetylglucosamine-L-ala-D-glu-meso-2-6-diaminopimeloyl-D-ala-D-ala + Peptidoglycan polymer (n-1 subunits) ⇌ Bactoprenyl diphosphate + Peptidoglycan polymer (n subunits)  (cytosol)
   Genes: peg.816

81. Undecaprenyl-diphosphate phosphohydrolase (rxn03901), EC 3.6.1.27
   H2O + Bactoprenyl diphosphate → Phosphate + H+ + Undecaprenylphosphate  (cytosol)
   Genes: INITIAL GAP FILLING

82. UDPMurAc(oyl-L-Ala-D-gamma-Glu-L-Lys-D-Ala-D-Ala):undecaprenyl- (rxn03903), EC 2.7.8.13
   Undecaprenylphosphate + UDPMurAc(oyl-L-Ala-D-gamma-Glu-L-Lys-D-Ala-D-Ala) ⇌ UMP + MurAc(oyl-L-Ala-D-gamma-Glu-L-Lys-D-Ala-D-Ala)-diphospho- undecaprenol  (cytosol)
   Genes: peg.554

83. ATP:nucleoside-phosphate phosphotransferase (rxn00119), EC 2.7.4.4
   ATP + UMP ⇌ ADP + UDP  (cytosol)
   Genes: peg.268

84. UDPMurAc(oyl-L-Ala-D-gamma-Glu-L-Lys-D-Ala-D-Ala):undecaprenyl- (rxn03904), EC 2.7.8.13
   Undecaprenylphosphate + UDP-N-acetylmuramoyl-L-alanyl-D-glutamyl-6-carboxy-L-lysyl-D-alanyl- D-alanine ⇌ UMP + Undecaprenyl-diphospho-N-acetylmuramoyl-L-alanyl-D-glutamyl-meso-2-6-diaminopimeloyl-D-alanyl-D-alanine  (cytosol)
   Genes: peg.554

85. UDP-N-acetylglucosamine-N-acetylmuramyl-(pentapeptide)pyrophosphoryl-undecaprenol N-acetylglucosamine transferase (rxn03408), EC 2.4.1.227
   UDP-N-acetylglucosamine + Undecaprenyl-diphospho-N-acetylmuramoyl-L-alanyl-D-glutamyl-meso-2-6-diaminopimeloyl-D-alanyl-D-alanine ⇌ UDP + Undecaprenyl-diphospho-N-acetylmuramoyl--N-acetylglucosamine-L-ala-D-glu-meso-2-6-diaminopimeloyl-D-ala-D-ala  (cytosol)
   Genes: peg.551

86. Undecaprenyl-diphospho-N-acetylmuramoyl-(N-acetylglucosamine)- (rxn03409), EC 6.3.1.2
   ATP + NH3 + Undecaprenyl-diphospho-N-acetylmuramoyl--N-acetylglucosamine-L-ala-D-glu-meso-2-6-diaminopimeloyl-D-ala-D-ala → ADP + Phosphate + H+ + Undecaprenyl-diphospho-N-acetylmuramoyl-(N-acetylglucosamine)-L-alanyl-D-glutaminyl-meso-2,6-diaminopimeloyl-D-alanyl-D-alanine  (cytosol)
   Genes: peg.755

87. UDP-N-acetylglucosamine-N-acetylmuramyl-(pentapeptide)pyrophosphoryl-undecaprenol N-acetylglucosamine transferase (rxn03933), EC 2.4.1.227
   UDP-N-acetylglucosamine + MurAc(oyl-L-Ala-D-gamma-Glu-L-Lys-D-Ala-D-Ala)-diphospho- undecaprenol ⇌ UDP + Undecaprenyl-diphospho-N-acetylmuramoyl-(N-acetylglucosamine)-L-alanyl-gamma-D-glutamyl-L-lysyl-D-alanyl-D-alanine  (cytosol)
   Genes: peg.551

88. Undecaprenyl-diphospho-N-acetylmuramoyl-(N-acetylglucosamine)- (rxn03407), EC 6.3.1.2
   ATP + NH3 + Undecaprenyl-diphospho-N-acetylmuramoyl-(N-acetylglucosamine)-L-alanyl-gamma-D-glutamyl-L-lysyl-D-alanyl-D-alanine → ADP + Phosphate + H+ + Undecaprenyl-diphospho-N-acetylmuramoyl-(N-acetylglucosamine)-L-alanyl-D-isoglutaminyl-L-lysyl-D-alanyl-D-alanine  (cytosol)
   Genes: peg.755

89. aminopeptidase (rxn12642), EC 3.4.11.2
   H2O + Ala-His ⇌ L-Alanine + L-Histidine  (cytosol)
   Genes: peg.137 or peg.51 or peg.839

90. aminopeptidase (rxn12639), EC 3.4.11.2
   H2O + Ala-Gln ⇌ L-Alanine + L-Glutamine  (cytosol)
   Genes: peg.137 or peg.51 or peg.839

91. aminopeptidase (rxn12641), EC 3.4.13.18
   H2O + L-alanylglycine ⇌ Glycine + L-Alanine  (cytosol)
   Genes: peg.137 or peg.51 or peg.839

92. Gly-Try aminopeptidase (rxn12847), EC 3.4.11.2
   H2O + Gly-Tyr ⇌ Glycine + L-Tyrosine  (cytosol)
   Genes: peg.137 or peg.51 or peg.839

93. Gly-Phe aminopeptidase (rxn12846), EC 3.4.11.2
   H2O + Gly-Phe ⇌ Glycine + L-Phenylalanine  (cytosol)
   Genes: peg.137 or peg.51 or peg.839

94. aminopeptidase (rxn12637), EC 3.4.11.2
   H2O + gly-asp-L ⇌ Glycine + L-Aspartate  (cytosol)
   Genes: peg.137 or peg.51 or peg.839

95. glycine transport in/out via proton symport (rxn05582), EC 2.A.3.1.-
   Glycine [extracellular] + H+ [extracellular] ⇌ Glycine [cytosol] + H+ [cytosol]
   Genes: peg.520

96. Gly-Leu aminopeptidase (rxn12845), EC 3.4.11.2
   H2O + Gly-Leu ⇌ Glycine + L-Leucine  (cytosol)
   Genes: peg.137 or peg.51 or peg.839

97. aminopeptidase (rxn12635), EC 3.4.11.2
   H2O + Gly-Met ⇌ Glycine + L-Methionine  (cytosol)
   Genes: peg.137 or peg.51 or peg.839

98. Gly-Cys aminopeptidase (rxn12844), EC 3.4.11.2
   H2O + Gly-Cys ⇌ Glycine + L-Cysteine  (cytosol)
   Genes: peg.137 or peg.51 or peg.839

99. aminopeptidase (rxn12634)
   H2O + gly-glu-L ⇌ L-Glutamate + Glycine  (cytosol)
   Genes: peg.137 or peg.51 or peg.839

100. GLUt4i (rxn05298)
   L-Glutamate [extracellular] + Na+ [extracellular] ⇌ L-Glutamate [cytosol] + Na+ [cytosol]
   Genes: peg.411

101. aminopeptidase (rxn12640)
   H2O + ala-L-glu-L ⇌ L-Glutamate + L-Alanine  (cytosol)
   Genes: peg.137 or peg.51 or peg.839

102. 4-Hydroxy-L-glutamate:2-oxoglutarate aminotransferase (rxn02339), EC 2.6.1.23
   2-Oxoglutarate + 4-Hydroxy-L-glutamate ⇌ L-Glutamate + 4-Hydroxy-2-oxoglutarate  (cytosol)
   Genes: peg.578

103. 10-Formyltetrahydrofolate:L-glutamate ligase (ADP-forming) (rxn01210), EC 6.3.2.12
   ATP + L-Glutamate + 10-Formyltetrahydrofolate → ADP + Phosphate + H+ + 10-Formyl-THF-L-glutamate  (cytosol)
   Genes: peg.1153

104. N-Succinyl-L-2,6-diaminoheptanedioate:2-ocoglytarate (rxn03087), EC 2.6.1.17
   2-Oxoglutarate + N-Succinyl-L-2,6-diaminopimelate ⇌ L-Glutamate + N-Succinyl-L-2-amino-6-oxopimelate  (cytosol)
   Genes: GAP FILLING

105. aminopeptidase (rxn12633), EC 3.4.11.2
   H2O + ala-L-asp-L ⇌ L-Alanine + L-Aspartate  (cytosol)
   Genes: peg.137 or peg.51 or peg.839

106. UDP-N-acetylmuramate:L-alanine ligase (ADP-forming) (rxn02286), EC 6.3.2.8
   ATP + L-Alanine + UDP-MurNAc → ADP + Phosphate + H+ + UDP-N-acetylmuramoyl-L-alanine  (cytosol)
   Genes: peg.550

107. UDP-N-acetylmuramoyl-L-alanine:D-glutamate ligase(ADP-forming) (rxn02008), EC 6.3.2.9
   ATP + D-Glutamate + UDP-N-acetylmuramoyl-L-alanine → ADP + Phosphate + H+ + UDP-N-acetylmuramoyl-L-alanyl-D-glutamate  (cytosol)
   Genes: peg.553

108. Carbamoyl-phosphate:L-aspartate carbamoyltransferase (rxn01018), EC 2.1.3.2
   L-Aspartate + Carbamoylphosphate → Phosphate + 2 H+ + N-Carbamoyl-L-aspartate  (cytosol)
   Genes: peg.849

109. (S)-Dihydroorotate amidohydrolase (rxn01465), EC 3.5.2.3
   H2O + S-Dihydroorotate ⇌ H+ + N-Carbamoyl-L-aspartate  (cytosol)
   Genes: peg.173 or peg.850

110. L-Aspartate 1-carboxy-lyase (rxn00346), EC 4.1.1.11
   L-Aspartate + H+ → CO2 + beta-Alanine  (cytosol)
   Genes: GAP FILLING

111. membrane alanyl aminopeptidase (rxn00650), EC 3.4.11.2
   H2O + Cys-Gly ⇌ Glycine + L-Cysteine  (cytosol)
   Genes: peg.137 or peg.51 or peg.839

112. aminopeptidase (rxn12646), EC 3.4.13.18
   H2O + Gly-Gln ⇌ Glycine + L-Glutamine  (cytosol)
   Genes: peg.137 or peg.51 or peg.839

113. aminopeptidase (rxn12645), EC 3.4.11.2
   H2O + gly-asn-L ⇌ Glycine + L-Asparagine  (cytosol)
   Genes: peg.137 or peg.51 or peg.839

114. Aminoacetic acid:oxygen oxidoreductase (deaminating) (rxn00269), EC 1.4.3.3
   H2O + O2 + Glycine → NH3 + H2O2 + Glyoxalate  (cytosol)
   Genes: peg.143

115. Carbon-dioxide:L-glutamine amido-ligase (ADP-forming, (rxn00414), EC 6.3.5.5
   H2O + 2 ATP + L-Glutamine + H2CO3 → 2 ADP + Phosphate + L-Glutamate + H+ + Carbamoylphosphate  (cytosol)
   Genes: peg.573 and peg.576

116. thiazole phosphate synthesis (rxn09310)
   ATP + L-Tyrosine + L-Cysteine + 1-deoxy-D-xylulose5-phosphate → H2O + CO2 + PPi + AMP + L-Alanine + 4-Methyl-5--2-phosphoethyl-thiazole + 4-Hydroxy-benzylalcohol  (cytosol)
   Genes: (peg.141 and peg.142 and peg.821) or (peg.141 and peg.142 and peg.825)

117. 5-Methyltetrahydrofolate:L-homocysteine S-methyltransferase (rxn00693), EC 2.1.1.13
   Homocysteine + 5-Methyltetrahydrofolate ⇌ L-Methionine + Tetrahydrofolate  (cytosol)
   Genes: GAP FILLING

118. PHEt6 (rxn05306), EC 2.A.3.1.-
   L-Phenylalanine [extracellular] + H+ [extracellular] ⇌ L-Phenylalanine [cytosol] + H+ [cytosol]
   Genes: peg.944 or peg.948

119. TYRt6 (rxn05301), EC 2.A.3.1.-
   H+ [extracellular] + L-Tyrosine [extracellular] ⇌ H+ [cytosol] + L-Tyrosine [cytosol]
   Genes: peg.944 or peg.948

120. L-threonine ammonia-lyase (rxn00737), EC 4.3.1.19
   L-Threonine → NH3 + 2-Oxobutyrate  (cytosol)
   Genes: GAP FILLING

121. (S)-2-Aceto-2-hydroxybutanoate pyruvate-lyase (carboxylating) (rxn03194), EC 2.2.1.6
   2-Oxobutyrate + 2-Hydroxyethyl-ThPP ⇌ TPP + 2-Aceto-2-hydroxybutanoate  (cytosol)
   Genes: GAP FILLING

122. 2-Acetolactate pyruvate-lyase (carboxylating) (rxn02185), EC 2.2.1.6
   TPP + ALCTT ⇌ Pyruvate + 2-Hydroxyethyl-ThPP  (cytosol)
   Genes: GAP FILLING

123. L-Lactate dehydrogenase (ubiquinone) (rxn08792), EC 1.1.2.3
   L-Lactate + Ubiquinone-8 ⇌ Pyruvate + Ubiquinol-8  (cytosol)
   Genes: peg.949 and peg.950 and peg.951

124. Dipeptide transport via ABC system (gly-asp) (rxn05537), EC 3.6.3.23
   H2O [cytosol] + ATP [cytosol] + gly-asp-L [extracellular] → ADP [cytosol] + Phosphate [cytosol] + H+ [cytosol] + gly-asp-L [cytosol]
   Genes: peg.18 or (peg.19 and peg.20 and peg.21) or peg.22 or (peg.620 and peg.621 and peg.622 and peg.623 and peg.624) or peg.626

125. Ribonucleotide reductase: GDP (rxn05233), EC 1.17.4.1
   GDP + trdrd → H2O + dGDP + trdox  (cytosol)
   Genes: peg.401 and peg.402 and peg.403

126. ATP:nucleoside-diphosphate phosphatransferase (rxn01353), EC 2.7.4.6
   ATP + dGDP ⇌ ADP + dGTP  (cytosol)
   Genes: peg.205

127. Dipeptide transport via ABC system (ala-leu) (rxn05544), EC 3.6.3.23, 3.A.1.5.-
   H2O [cytosol] + ATP [cytosol] + Ala-Leu [extracellular] → ADP [cytosol] + Phosphate [cytosol] + H+ [cytosol] + Ala-Leu [cytosol]
   Genes: peg.18 or (peg.19 and peg.20 and peg.21) or peg.22 or (peg.620 and peg.621 and peg.622 and peg.623 and peg.624) or peg.626

128. ATP:GTP 3'-pyrophosphotransferase (rxn00303), EC 2.7.6.5
   ATP + GTP ⇌ AMP + Guanosine 5'-triphosphate,3'-diphosphate  (cytosol)
   Genes: peg.174

129. 2,3-Dihydroxy-3-methylbutanoate:NADP+ oxidoreductase (isomerizing) (rxn02186), EC 1.1.1.86
   NADPH + H+ + ALCTT ⇌ NADP + 2,3-Dihydroxy-isovalerate  (cytosol)
   Genes: peg.521

130. 2,3-Dihydroxy-3-methylbutanoate hydro-lyase (rxn00898), EC 4.2.1.9
   2,3-Dihydroxy-isovalerate → H2O + 3-Methyl-2-oxobutanoate  (cytosol)
   Genes: GAP FILLING

131. Gly-Cys ABC transporters (rxn12848), EC 3.A.1.5.-
   H2O [cytosol] + ATP [cytosol] + Gly-Cys [extracellular] → ADP [cytosol] + Phosphate [cytosol] + Gly-Cys [cytosol]
   Genes: peg.18 or (peg.19 and peg.20 and peg.21) or peg.22 or (peg.620 and peg.621 and peg.622 and peg.623 and peg.624) or peg.626

132. L-methionine R-oxide transport via ABC system (rxn05614)
   H2O [cytosol] + ATP [cytosol] + L-methionine R-oxide [extracellular] → ADP [cytosol] + Phosphate [cytosol] + H+ [cytosol] + L-methionine R-oxide [cytosol]
   Genes: peg.685 and peg.686 and peg.687

133. iron (III) dicitrate transport via ABC system (rxn05557)
   H2O [cytosol] + ATP [cytosol] + 2 Citrate [extracellular] + fe3 [extracellular] → ADP [cytosol] + Phosphate [cytosol] + H+ [cytosol] + 2 Citrate [cytosol] + fe3 [cytosol]
   Genes: peg.695

134. Undecaprenyl-diphospho-N-acetylmuramoyl-(N-acetylglucosamine)- (rxn03406), EC 6.3.1.2
   ATP + NH3 + Undecaprenyl-diphospho-N-acetylmuramoyl-(N-acetylglucosamine)-L-alanyl-D-glutamyl-L-lysyl-D-alanyl-D-alanine → ADP + Phosphate + H+ + Undecaprenyl-diphospho-N-acetylmuramoyl-(N-acetylglucosamine)-L-alanyl-D-glutaminyl-L-lysyl-D-alanyl-D-alanine  (cytosol)
   Genes: peg.755

135. Glycerophosphodiester phosphodiesterase (Glycerophosphoglycerol) (rxn08669), EC 3.1.4.46
   H2O + Glycerophosphoglycerol ⇌ Glycerol-3-phosphate + Glycerol  (cytosol)
   Genes: peg.429

136. glycerol-3-phosphate acyltransferase (C14:1) (rxn08548), EC 2.3.1.15
   Glycerol-3-phosphate + Tetradecenoyl-ACP → ACP + 1-tetradec-7-enoyl-sn-glycerol 3-phosphate  (cytosol)
   Genes: peg.317 and peg.851

137. 2-methylpropionyl-CoA:[acyl-carrier-protein] transferase (rxn05408), EC 2.3.1.0
   Isobutyryl-CoA + ACP ⇌ CoA + isobutyryl-ACP  (cytosol)
   Genes: peg.189

138. 2-methylpropionyl-ACP:malonyl-[acyl-carrier-protein] C-acyltransferase (decarboxylating) (rxn05409), EC 2.3.1.0
   H+ + Malonyl-acyl-carrierprotein- + isobutyryl-ACP → CO2 + ACP + 4-methyl-3-oxo-pentanoyl-ACP  (cytosol)
   Genes: (peg.192 and peg.318) or (peg.299 and peg.318)

139. 2-methylbutanoyl-CoA:[acyl-carrier-protein] transferase (rxn05358), EC 2.3.1.0
   2-Methylbutyryl-CoA + ACP ⇌ CoA + 2-methylbutyryl-ACP  (cytosol)
   Genes: peg.189

140. 4-methyl-3-oxo-hexanoyl-ACP:malonyl-[acyl-carrier-protein] C-acyltransferase (decarboxylating) (rxn05359), EC 2.3.1.0
   H+ + Malonyl-acyl-carrierprotein- + 2-methylbutyryl-ACP → CO2 + ACP + 4-methyl-3-oxo-hexanoyl-ACP  (cytosol)
   Genes: (peg.192 and peg.318) or (peg.299 and peg.318)

141. 3-methylbutanoyl-CoA:[acyl-carrier-protein] transferase (rxn05383), EC 2.3.1.0
   Isovaleryl-CoA + ACP ⇌ CoA + isovaleryl-ACP  (cytosol)
   Genes: peg.189

142. 3-methylbutanoyl-ACP:malonyl-[acyl-carrier-protein] C-acyltransferase (decarboxylating) (rxn05384), EC 2.3.1.0
   H+ + Malonyl-acyl-carrierprotein- + isovaleryl-ACP → CO2 + ACP + 5-methyl-3-oxo-hexanoyl-ACP  (cytosol)
   Genes: (peg.192 and peg.318) or (peg.299 and peg.318)

143. 14-methyl-pentadecanoyl-ACP:[acyl-carrier-protein] transferase (rxn05456), EC 2.3.1.0
   CoA + 14-methyl-pentadecanoyl-ACP ⇌ fa6coa + ACP  (cytosol)
   Genes: peg.189

144. isohexadecanoyl-1-acylglycerol-3-phosphate O-acyltransferase (rxn10219), EC 2.3.1.51
   fa6coa + 1-isohexadecanoyl-sn-glycerol 3-phosphate → CoA + 1,2-diisohexadecanoyl-sn-glycerol 3-phosphate  (cytosol)
   Genes: peg.1019

145. isohexadecanoyl-phosphatidate cytidylyltransferase (rxn10225), EC 2.7.7.41
   CTP + 1,2-diisohexadecanoyl-sn-glycerol 3-phosphate ⇌ PPi + CDP-1,2-diisohexadecanoylglycerol  (cytosol)
   Genes: peg.270

146. isohexadecanoyl-CDPdiacylglycerol:sn-glycerol-3-phosphate 3-phosphatidyltransferase (rxn10264), EC 2.7.8.5
   Glycerol-3-phosphate + CDP-1,2-diisohexadecanoylglycerol ⇌ CMP + Diisohexadecanoylphosphatidylglycerophosphate  (cytosol)
   Genes: peg.206

147. isohexadecanoyl-CDPdiacylglycerol-serine O-phosphatidyltransferase (rxn10231), EC 2.7.8.8
   L-Serine + CDP-1,2-diisohexadecanoylglycerol → CMP + H+ + Diisohexadecanoylphosphatidylserine  (cytosol)
   Genes: peg.178

148. isohexadecanoyl-phosphatidylserine decarboxylase (rxn10237), EC 4.1.1.65
   2 H+ + Diisohexadecanoylphosphatidylserine ⇌ CO2 + Diisohexadecanoylphosphatidylethanolamine  (cytosol)
   Genes: peg.177

149. isohexadecanoyl-glycerol-3-phosphate O-acyltransferase (rxn10210), EC 2.3.1.15
   Glycerol-3-phosphate + fa6coa → CoA + 1-isohexadecanoyl-sn-glycerol 3-phosphate  (cytosol)
   Genes: peg.317 and peg.851

150. 12-methyl-tridecanoyl-ACP:[acyl-carrier-protein] transferase (rxn05455), EC 2.3.1.0
   CoA + 12-methyl-tridecanoyl-ACP ⇌ fa1coa + ACP  (cytosol)
   Genes: peg.189

151. isotetradecanoyl-glycerol-3-phosphate O-acyltransferase (rxn10207), EC 2.3.1.15
   Glycerol-3-phosphate + fa1coa → CoA + 1-isotetradecanoyl-sn-glycerol 3-phosphate  (cytosol)
   Genes: peg.317 and peg.851

152. isotetradecanoyl-1-acylglycerol-3-phosphate O-acyltransferase (rxn10216), EC 2.3.1.51
   fa1coa + 1-isotetradecanoyl-sn-glycerol 3-phosphate → CoA + 1,2-diisotetradecanoyl-sn-glycerol 3-phosphate  (cytosol)
   Genes: peg.1019

153. isotetradecanoyl-phosphatidate cytidylyltransferase (rxn10222), EC 2.7.7.41
   CTP + 1,2-diisotetradecanoyl-sn-glycerol 3-phosphate ⇌ PPi + CDP-1,2-diisotetradecanoylglycerol  (cytosol)
   Genes: peg.270

154. isotetradecanoyl-CDPdiacylglycerol-serine O-phosphatidyltransferase (rxn10228), EC 2.7.8.8
   L-Serine + CDP-1,2-diisotetradecanoylglycerol → CMP + H+ + Diisotetradecanoylphosphatidylserine  (cytosol)
   Genes: peg.178

155. isotetradecanoyl-phosphatidylserine decarboxylase (rxn10234), EC 4.1.1.65
   2 H+ + Diisotetradecanoylphosphatidylserine ⇌ CO2 + Diisotetradecanoylphosphatidylethanolamine  (cytosol)
   Genes: peg.177

156. isotetradecanoyl-CDPdiacylglycerol:sn-glycerol-3-phosphate 3-phosphatidyltransferase (rxn10261), EC 2.7.8.5
   Glycerol-3-phosphate + CDP-1,2-diisotetradecanoylglycerol ⇌ CMP + Diisotetradecanoylphosphatidylglycerophosphate  (cytosol)
   Genes: peg.206

157. tetradecanoyl-ACP:[acyl-carrier-protein] transferase (rxn05457), EC 2.3.1.1
   CoA + Myristoyl-ACP ⇌ Myristoyl-CoA + ACP  (cytosol)
   Genes: peg.189

158. myristoyl-glycerol-3-phosphate O-acyltransferase (rxn10203), EC 2.3.1.15
   Glycerol-3-phosphate + Myristoyl-CoA → CoA + 1-tetradecanoyl-sn-glycerol 3-phosphate  (cytosol)
   Genes: peg.317 and peg.851

159. 1-tetradecanoyl-sn-glycerol 3-phosphate O-acyltransferase (n-C14:0) (rxn08084), EC 2.3.1.51
   Myristoyl-ACP + 1-tetradecanoyl-sn-glycerol 3-phosphate → ACP + 1,2-ditetradecanoyl-sn-glycerol 3-phosphate  (cytosol)
   Genes: peg.1019

160. hexadecanoyl-ACP:[acyl-carrier-protein] transferase (rxn05458), EC 2.3.1.2
   CoA + hexadecanoyl-acp ⇌ Palmitoyl-CoA + ACP  (cytosol)
   Genes: peg.189

161. palmitoyl-glycerol-3-phosphate O-acyltransferase (rxn10202), EC 2.3.1.15
   Glycerol-3-phosphate + Palmitoyl-CoA → CoA + 1-hexadecanoyl-sn-glycerol 3-phosphate  (cytosol)
   Genes: peg.317 and peg.851

162. palmitoyl-1-acylglycerol-3-phosphate O-acyltransferase (rxn10211), EC 2.3.1.51
   Palmitoyl-CoA + 1-hexadecanoyl-sn-glycerol 3-phosphate → CoA + 1,2-dihexadecanoyl-sn-glycerol 3-phosphate  (cytosol)
   Genes: peg.1019

163. CDP-diacylglycerol synthetase (n-C16:0) (rxn08309), EC 2.7.7.41
   CTP + 1,2-dihexadecanoyl-sn-glycerol 3-phosphate ⇌ PPi + CDP-1,2-dihexadecanoylglycerol  (cytosol)
   Genes: peg.270

164. Phosphatidylserine syntase (n-C16:0) (rxn09208), EC 2.7.8.8
   L-Serine + CDP-1,2-dihexadecanoylglycerol → CMP + H+ + phosphatidylserine dihexadecanoyl  (cytosol)
   Genes: peg.178

165. Phosphatidylserine decarboxylase (n-C16:0) (rxn09200), EC 4.1.1.65
   2 H+ + phosphatidylserine dihexadecanoyl ⇌ CO2 + phosphatidylethanolamine dihexadecanoyl  (cytosol)
   Genes: peg.177